One subsystem of Path2Models BMID000000141253, a genome-scale metabolic model of Sodalis glossinidius (strain morsitans): 20 reactions and 18 genes.
The model assigns no subsystems; reactions are grouped by the KEGG pathway of their KEGG reaction, so a group may be only a fragment of its pathway. Arrows are two-way because the pipeline did not curate directions.

- D-fructofuranose 1,6-bisphosphate(4-) <=> D-glyceraldehyde 3-phosphate + glycerone phosphate in the intracellular. D-fructose-1,6-bisphosphate D-glyceraldehyde-3-phosphate-lyase (glycerone-phosphate-forming) (EC 4.1.2.13), encoded by SG2014.
- D-glyceraldehyde 3-phosphate + acetaldehyde <=> 2-deoxy-D-ribofuranose 5-phosphate(2-) in the intracellular. 2-deoxy-D-ribose-5-phosphate acetaldehyde-lyase (D-glyceraldehyde-3-phosphate-forming) (EC 4.1.2.4), encoded by SG0394.
- 2-deoxy-alpha-D-ribose 1-phosphate(2-) <=> 2-deoxy-D-ribofuranose 5-phosphate(2-) in the intracellular. 2-deoxy-D-ribose 1-phosphate 1,5-phosphomutase (EC 5.4.2.7), encoded by SG0396.
- sedoheptulose 7-phosphate(2-) + D-glyceraldehyde 3-phosphate <=> D-xylulose 5-phosphate(2-) + D-ribose 5-phosphate in the intracellular. Sedoheptulose-7-phosphate:D-glyceraldehyde-3-phosphate glycolaldehyde transferase (EC 2.2.1.1), encoded by SG1715.
- H(+) + AMP + 5-phosphoribosyl diphosphate <=> ATP + D-ribose 5-phosphate in the intracellular. ATP:D-ribose-5-phosphate diphosphotransferase (EC 2.7.6.1), encoded by SG1880.
- alpha-D-ribose 1-phosphate(2-) <=> D-ribose 5-phosphate in the intracellular. D-Ribose 1,5-phosphomutase (EC 5.4.2.2, 5.4.2.7), encoded by SG0396 or SG0866.
- D-ribulose 5-phosphate(2-) <=> D-ribose 5-phosphate in the intracellular. D-ribose-5-phosphate aldose-ketose-isomerase (EC 5.3.1.20, 5.3.1.6), encoded by SG2010.
- D-xylulose 5-phosphate(2-) <=> D-ribulose 5-phosphate(2-) in the intracellular. D-Ribulose-5-phosphate 3-epimerase (EC 5.1.3.1), encoded by SG2305.
- CO(2) + D-ribulose 5-phosphate(2-) + NADPH <=> 6-phosphonatooxy-D-gluconate + NADP(+) in the intracellular. 6-phospho-D-gluconate:NADP+ 2-oxidoreductase (decarboxylating) (EC 1.1.1.-, 1.1.1.44), encoded by SG1122.
- H2O + 6-O-phosphono-D-glucono-1,5-lactone <=> H(+) + 6-phosphonatooxy-D-gluconate in the intracellular. 6-Phospho-D-glucono-1,5-lactone lactonohydrolase (EC 3.1.1.31), encoded by SG0900.
- H(+) + 6-phosphonatooxy-D-gluconate + ADP <=> ATP + D-gluconate in the intracellular. ATP:D-Gluconate 6-phosphotransferase (EC 2.7.1.12), encoded by SG2151.
- H(+) + 6-O-phosphono-D-glucono-1,5-lactone + NADPH <=> NADP(+) + beta-D-glucose 6-phosphate(2-) in the intracellular. D-glucose-6-phosphate:NADP+ 1-oxidoreductase (EC 1.1.1.49), encoded by SG1270.
- alpha-D-glucose 6-phosphate(2-) <=> beta-D-glucose 6-phosphate(2-) in the intracellular. alpha-D-Glucose 6-phosphate ketol-isomerase (EC 5.1.3.15, 5.3.1.9), encoded by SG2146 or SG1346.
- D-xylulose 5-phosphate(2-) + D-erythrose 4-phosphate(2-) <=> D-glyceraldehyde 3-phosphate + beta-D-fructofuranose 6-phosphate(2-) in the intracellular. D-Fructose 6-phosphate:D-glyceraldehyde-3-phosphate glycolaldehyde transferase (EC 2.2.1.1), encoded by SG1715.
- D-erythrose 4-phosphate(2-) + beta-D-fructofuranose 6-phosphate(2-) <=> sedoheptulose 7-phosphate(2-) + D-glyceraldehyde 3-phosphate in the intracellular. sedoheptulose-7-phosphate:D-glyceraldehyde-3-phosphate glyceronetransferase (EC 2.2.1.2), encoded by SG1714.
- H(+) + D-fructofuranose 1,6-bisphosphate(4-) + ADP <=> ATP + beta-D-fructofuranose 6-phosphate(2-) in the intracellular. ATP:D-fructose-6-phosphate 1-phosphotransferase (EC 2.7.1.11), encoded by SG2178 or SG0356.
- H2O + D-fructofuranose 1,6-bisphosphate(4-) <=> beta-D-fructofuranose 6-phosphate(2-) + phosphate in the intracellular. D-Fructose-1,6-bisphosphate 1-phosphohydrolase (EC 3.1.3.11), encoded by SG0356 or SG2178.
- beta-D-fructofuranose 6-phosphate(2-) <=> alpha-D-glucose 6-phosphate(2-) in the intracellular. alpha-D-Glucose 6-phosphate ketol-isomerase (EC 5.3.1.9), encoded by SG2146.
- H(+) + AMP + D-fructofuranose 1,6-bisphosphate(4-) <=> ADP + beta-D-fructofuranose 6-phosphate(2-) in the intracellular. ADP:D-fructose-6-phosphate 1-phosphotransferase (EC 2.7.1.146), encoded by SG0356 or SG2178.
- H(+) + 2-dehydro-3-deoxy-6-phosphonato-D-gluconate(3-) + ADP <=> ATP + 2-dehydro-3-deoxy-D-gluconate in the intracellular. ATP:2-dehydro-3-deoxy-D-gluconate 6-phosphotransferase (EC 2.7.1.45), encoded by SG0067.

Genes: SG2014, SG2178, SG0356, SG2146, SG1346, SG0396, SG0394, SG1880, SG0866, SG1715, SG2010, SG2305, SG1122, SG0900, SG1270, SG0067, SG2151, SG1714

Subsystem: Pentose phosphate pathway